One subsystem of Pantoea.dispersa_10_model (LanCong07/maize), a genome-scale metabolic model of Pantoea dispersa: 6 reactions and 1 gene.
The model file names no subsystems; reactions are grouped by the subsystem or pathway that their identifiers have in BiGG, VMH, KEGG or MetaCyc, so a group may be only a fragment of its pathway.

- ATP + L-Glutamine + H2O + UTP => ADP + CTP + L-Glutamate + 2 H+ + Phosphate in the cytosol. CTP synthase (glutamine) (EC 6.3.4.2), no gene assigned.
- L-Glutamine + H2O + 5-Phospho-alpha-D-ribose 1-diphosphate => L-Glutamate + Diphosphate + 5-Phospho-beta-D-ribosylamine in the cytosol. Glutamine phosphoribosyldiphosphate amidotransferase (EC 2.4.2.14), no gene assigned.
- ATP + Glycine + 5-Phospho-beta-D-ribosylamine <=> ADP + N1-(5-Phospho-D-ribosyl)glycinamide + H+ + Phosphate in the cytosol. Phosphoribosylglycinamide synthase (EC 6.3.4.13), no gene assigned.
- 10-Formyltetrahydrofolate + N1-(5-Phospho-D-ribosyl)glycinamide <=> N2-Formyl-N1-(5-phospho-D-ribosyl)glycinamide + H+ + 5,6,7,8-Tetrahydrofolate in the cytosol. Phosphoribosylglycinamide formyltransferase (EC 2.1.2.2), no gene assigned.
- ATP + N2-Formyl-N1-(5-phospho-D-ribosyl)glycinamide + L-Glutamine + H2O => ADP + 2-(Formamido)-N1-(5-phospho-D-ribosyl)acetamidine + L-Glutamate + 2 H+ + Phosphate in the cytosol. Phosphoribosylformylglycinamidine synthase (EC 6.3.5.3), encoded by bin2_SPAdes_re_assembly_contigs_fa_44.
- ATP + Formate + N1-(5-Phospho-D-ribosyl)glycinamide => ADP + N2-Formyl-N1-(5-phospho-D-ribosyl)glycinamide + H+ + Phosphate in the cytosol. GAR transformylase-T (EC 2.1.2.-), no gene assigned.

Subsystem: Purine and Pyrimidine Biosynthesis